tetrahydrofolate biosynthesis II in an organism or community that the file does not name
Subsystem of azospira_genomic (mishakula-group/community_sampling), a genome-scale metabolic model of an organism or community that the file does not name. It holds 3 reactions and 2 genes.
The model file names no subsystems; reactions are grouped by the subsystem or pathway that their identifiers have in BiGG, VMH, KEGG or MetaCyc, so a group may be only a fragment of its pathway.

1. 2-amino-4-hydroxy-6-hydroxymethyl-7,8-dihydropteridine:4-aminobenzoate 2-amino-4-hydroxydihydropteridine-6-methenyltransferase, EC 2.5.1.15
   ABEE0 [oryzae_c] + 6-hydroxymethyl dihydropterin0 [oryzae_c] + 0.01 oryzae_rxn02200_oryzae_c0_oryzae_c upper bound [fraction_reaction] → H2O0 [oryzae_c] + Dihydropteroate0 [oryzae_c]
   Genes: oryzae_NC_016616_1_3273977_3273168

2. 7,8-dihydropteroate:L-glutamate ligase (ADP-forming), EC 6.3.2.12
   ATP0 [oryzae_c] + L-Glutamate0 [oryzae_c] + Dihydropteroate0 [oryzae_c] + 0.01 oryzae_rxn01603_oryzae_c0_oryzae_c upper bound [fraction_reaction] → Phosphate0 [oryzae_c] + H+0 [oryzae_c] + ADP0 [oryzae_c] + Dihydrofolate0 [oryzae_c]
   Genes: oryzae_NC_016616_1_3424170_3422899

3. 2-amino-4-hydroxy-6-hydroxymethyl-7,8-dihydropteridine-diphosphate:4-aminobenzoate 2-amino-4-hydroxydihydropteridine-6-methenyltransferase, EC 2.5.1.15
   ABEE0 [oryzae_c] + 2-Amino-4-hydroxy-6-hydroxymethyl-7-8-dihydropteridinediphosphate0 [oryzae_c] + 0.01 oryzae_rxn02201_oryzae_c0_oryzae_c upper bound [fraction_reaction] → PPi0 [oryzae_c] + H+0 [oryzae_c] + Dihydropteroate0 [oryzae_c]
   Genes: oryzae_NC_016616_1_3273977_3273168